AGORA 1.03 Streptococcus cristatus ATCC 51100: genome-scale metabolic model of Streptococcus cristatus ATCC 51100
AGORA reconstructs the metabolism of human gut microbes semi-automatically (Magnusdottir et al. 2017, PMID 27893703).

The model has 1159 reactions, 998 metabolites and 559 genes. Metabolites by compartment: cytosol 866, extracellular space 132.

Subsystems (reactions, genes):
- Transport, extracellular: 146, 65
- Glycerophospholipid metabolism: 144, 18
- Exchange/demand reaction: 142, 112
- Fatty acid synthesis: 93, 5
- Nucleotide interconversion: 64, 27
- Cell wall biosynthesis: 59, 22
- Glycolysis/gluconeogenesis: 32, 35
- Folate metabolism: 30, 24
- Valine, leucine, and isoleucine metabolism: 26, 17
- Methionine and cysteine metabolism: 24, 18
- Pyrimidine synthesis: 24, 14
- Peptide metabolism: 18, 2
- Pyruvate metabolism: 17, 18
- Aminosugar metabolism: 17, 18
- Arginine and proline metabolism: 17, 11
- Pentose phosphate pathway: 17, 15
- Starch and sucrose metabolism: 15, 9
- NAD metabolism: 15, 12
- Pyrimidine catabolism: 14, 10
- Phenylalanine metabolism: 13, 15
- Glycine, serine, alanine, and threonine metabolism: 13, 13
- CoA synthesis: 11, 11
- Purine synthesis: 11, 10
- Terpenoid backbone biosynthesis: 11, 1
- Tryptophan metabolism: 9, 4
- Galactose metabolism: 9, 10
- Lysine metabolism: 8, 4
- Fatty acid oxidation: 8, 4
- Propanoate metabolism: 7, 6
- Vitamin B6 metabolism: 7, 6
- Vitamin B12 metabolism: 7, 1
- Alanine and aspartate metabolism: 7, 6
- Fructose and mannose metabolism: 7, 7
- Purine catabolism: 7, 5
- Tyrosine metabolism: 6, 7
- Butanoate metabolism: 6, 10
- Squalene and cholesterol synthesis: 6, 7
- Vitamin B2 metabolism: 6, 6
- Citric acid cycle: 6, 3
- Pentose and glucuronate interconversions: 5, 6
- Glutamate metabolism: 5, 4
- Ubiquinone and other terpenoid-quinone biosynthesis: 5, 0
- Histidine metabolism: 5, 6
- Urea cycle: 4, 3
- Nucleotide salvage pathway: 4, 4
- Glutathione metabolism: 4, 4
- Cholesterol metabolism: 4, 2
- Thiamine metabolism: 4, 4
- Reactions with no subsystem: 3, 10
- Tetrahydrobiopterin metabolism: 3, 2
- Miscellaneous: 3, 2
- Inositol phosphate metabolism: 3, 1
- Heme synthesis: 2, 2
- Nucleotide sugar metabolism: 2, 2
- Lipopolysaccharide biosynthesis: 2, 2
- Unassigned: 2, 2
- Plant polysaccharide degradation: 2, 3
- ROS detoxification: 2, 3
- Sulfur metabolism: 2, 3
- Benzoate degradation: 1, 1
- Aminobenzoate degradation: 1, 1
- beta-Alanine metabolism: 1, 1
- Biotin metabolism: 1, 3
- Ascorbate and aldarate metabolism: 1, 1
- tRNA Charging: 1, 1
- Nitrogen metabolism: 1, 1
- Glyoxylate and dicarboxylate metabolism: 1, 1
- Oxidative phosphorylation: 1, 2
- Vitamin A metabolism: 1, 2
- Lipoate metabolism: 1, 1
- Others: 1, 2
- CoA catabolism: 1, 1
- Bile acid synthesis: 1, 2

Biomass reaction biomass155: 0.0079397 10-Formyltetrahydrofolate + 0.0079397 2-Demethylmenaquinone 8 + 0.0079397 5-Methyltetrahydrofolate + 0.0079397 acyl carrier protein + 0.0018061 Peptidoglycan polymer (n subunits) + 0.0079397 Adenosylcobalamin + 0.0018061 Anteisoheptadecanoyllipoteichoic acid (n=24), linked, unsubstituted + 0.0018061 Anteisoheptadecanoyllipoteichoic acid (n=24), linked, N-acetyl-D-glucosamine + 0.0018061 Anteisoheptadecanoyllipoteichoic acid (n=24), linked, D-alanine substituted + 0.0018061 Anteisoheptadecanoyllipoteichoic acid (n=24), linked, glucose substituted + 0.26756 L-alanine + 0.0079397 S-Adenosyl-L-methionine + 0.1934 L-argininium(1+) + 0.14833 L-asparagine + 0.14833 L-aspartate(1-) + 41.2914 ATP + 0.0079397 calcium(2+) + 0.0079397 Chloride + 0.0085871 cardiolipin (tetraoctadecanoyl, n-C18:0) + 0.0085871 cardiolipin (14-methyl-hexadecanoyl, anteiso-C17) + 0.0085871 cardiolipin (15-methyl-hexadecanoyl, iso-C17) + 0.0079397 Coenzyme A + 0.0079397 Co2+ + 0.026124 CTP + 0.0079397 Cu2+ + 0.056954 L-cysteine + 0.015563 dATP + 0.011312 dCTP + 0.011312 dGTP + DNA replication + 0.015563 dTTP + 0.0079397 Flavin adenine dinucleotide oxidized + 0.0079397 Fe2+ + 0.0079397 Fe3+ + 0.26101 L-glutamine + 0.26101 L-glutamate(1-) + 0.40933 Glycine + 0.0018061 glycerol teichoic acid (n=45), linked, unsubstituted + 0.0018061 glycerol teichoic acid (n=45), linked, D-ala substituted + 0.0018061 glycerol teichoic acid (n=45), linked, glucose substituted + 0.0079397 Reduced glutathione + 0.042403 GTP + 41.257 proton + 0.081948 L-histidine + 0.0018061 Isoheptadecanoyllipoteichoic acid (n=24), linked, unsubstituted + 0.0018061 Isoheptadecanoyllipoteichoic acid (n=24), linked, N-acetyl-D-glucosamine + 0.0018061 Isoheptadecanoyllipoteichoic acid (n=24), linked, D-alanine substituted + 0.0018061 Isoheptadecanoyllipoteichoic acid (n=24), linked, glucose substituted + 0.27043 L-isoleucine + 0.0079397 potassium + 0.34746 L-leucine + 0.3237 L-lysinium(1+) + 0.1135 L-methionine + 0.0079397 magnesium + 0.0079397 Mn2+ + 0.0079397 Menaquinone 8 + 0.0079397 Nicotinamide adenine dinucleotide + 0.0079397 Nicotinamide adenine dinucleotide phosphate + 0.0085871 phosphatidylethanolamine (dioctadecanoyl, n-C18:0) + 0.0085871 Phosphatidylethanolamine (14-methyl-hexadecanoyl, anteiso-C17) + 0.0085871 Phosphatidylethanolamine (15-methyl-hexadecanoyl, iso-C17) + 0.0085871 Phosphatidylglycerol (dioctadecanoyl, n-C18:0) + 0.0085871 Phosphatidylglycerol (14-methyl-hexadecanoyl, anteiso-C17) + 0.0085871 Phosphatidylglycerol (15-methyl-hexadecanoyl, iso-C17) + 0.17619 L-phenylalanine + 0.0079397 Protoheme + 0.16103 L-proline + Protein biosynthesis + 0.0079397 Putrescine + 0.0079397 Pyridoxal 5-phosphate + 0.0079397 Ubiquinone-8 + 0.0079397 Riboflavin + RNA transcription + 0.21675 L-serine + 0.0079397 Siroheme + 0.0079397 sulfate + 0.0079397 Spermidine + 0.0018061 Stearoyllipoteichoic acid (n=24), linked, unsubstituted + 0.0018061 Stearoyllipoteichoic acid (n=24), linked, N-acetyl-D-glucosamine + 0.0018061 Stearoyllipoteichoic acid (n=24), linked, D-alanine substituted + 0.0018061 Stearoyllipoteichoic acid (n=24), linked, glucose substituted + 0.0018061 minor teichoic acid (acetylgalactosamine glucose phosphate, n=30) + 0.0079397 5,6,7,8-Tetrahydrofolate + 0.0079397 Thiamine diphosphate + 0.18684 L-threonine + 0.054496 L-tryptophan + 0.11104 L-tyrosine + 0.0018061 Undecaprenyl diphosphate + 0.028225 UTP + 0.30772 L-valine + 0.0079397 Zinc => 0.0072242 Peptidoglycan polymer (n-1 subunits) + 41.257 ADP + 0.0079397 apoprotein + Produced biomass + 0.0079397 Cobinamide + 0.0079397 5,6-Dimethylbenzimidazole + 45.354 Water + 41.2491 hydrogenphosphate + 0.1849 Diphosphate